A KEGG organism pathway
Organism: Bacillus sp. DU-106 (Prokaryotes > Bacteria > Bacilli > Bacillus)
Genes are placed on KEGG's reference pathway by orthology. The organism may not use every step.
Only part of this genome's gene assignments is listed here.

Reaction sequence 1
1) Acetyl-CoA <=> Acetyl phosphate. Acetyl-CoA + Orthophosphate <=> CoA + Acetyl phosphate (R00230, EC 2.3.1.8). Catalysed by phosphate acetyltransferase: pta (C3Y97_27870).
2) Acetyl phosphate <=> Acetate. ATP + Acetate <=> ADP + Acetyl phosphate (R00315, EC 2.7.2.1). Catalysed by acetate kinase: C3Y97_24075.

Further reactions
* Enzyme N6-(dihydrolipoyl)lysine <=> Enzyme N6-(lipoyl)lysine. Enzyme N6-(dihydrolipoyl)lysine + NAD+ <=> Enzyme N6-(lipoyl)lysine + NADH + H+ (R07618, EC 1.8.1.4). Catalysed by dihydrolipoyl dehydrogenase: lpdA (C3Y97_13805), lpdA (C3Y97_20580), lpdA (C3Y97_21595).
* Pyruvate => Oxaloacetate. ATP + Pyruvate + HCO3- <=> ADP + Orthophosphate + Oxaloacetate (R00344, EC 6.4.1.1). Catalysed by pyruvate carboxylase: pyc (C3Y97_20460).
* Oxaloacetate <=> Phosphoenolpyruvate. ATP + Oxaloacetate <=> ADP + Phosphoenolpyruvate + CO2 (R00341, EC 4.1.1.49). Catalysed by phosphoenolpyruvate carboxykinase (ATP): pckA (C3Y97_24745).
* (S)-Malate <=> Fumarate. (S)-Malate <=> Fumarate + H2O (R01082, EC 4.2.1.2). Catalysed by fumarate hydratase, class II: fumC (C3Y97_08800).
* (S)-Lactate <=> Pyruvate. (S)-Lactate + NAD+ <=> Pyruvate + NADH + H+ (R00703, EC 1.1.1.27). Catalysed by L-lactate dehydrogenase: C3Y97_09515.
* (R)-S-Lactoylglutathione => (R)-Lactate. (R)-S-Lactoylglutathione + H2O <=> Glutathione + (R)-Lactate (R01736, EC 3.1.2.6). Catalysed by hydroxyacylglutathione hydrolase: C3Y97_22110.

This pathway is Pyruvate metabolism - Bacillus sp. DU-106.
KEGG pathway bacd00620
Class: Metabolism > Carbohydrate metabolism

Modules complete in this genome
* Phosphate acetyltransferase-acetate kinase pathway, acetyl-CoA => acetate (M00579)
